One subsystem of S. cerevisiae genome-scale model (behzadk/ParaGEM), a genome-scale metabolic model of Saccharomyces cerevisiae S288C: 22 reactions and 27 genes.

1. Pyruvate dehydrogenase E1 component subunit alpha, mitochondrial, EC 1.2.4.1
   lipoamide_C8H15NOS2 + pyruvate_C3H4O3 -> CO2_CO2 + S-acetyldihydrolipoamide_C10H19NO2S2  (mitochondrion)
   Genes: PDA1 and PDB1 and LAT1

2. Dihydrolipoyllysine-residue acetyltransferase component of pyruvate dehydrogenase complex, mitochondrial, EC 2.3.1.12
   S-acetyldihydrolipoamide_C10H19NO2S2 + coenzyme A_C21H36N7O16P3S -> acetyl-CoA_C23H38N7O17P3S + dihydrolipoamide_C8H17NOS2  (mitochondrion)
   Genes: LAT1

3. pyruvate dehydrogenase
   NAD(+)_C21H27N7O14P2 + coenzyme A_C21H36N7O16P3S + pyruvate_C3H4O3 -> CO2_CO2 + NADH_C21H29N7O14P2 + acetyl-CoA_C23H38N7O17P3S  (mitochondrion)
   Genes: PDB1 and PDA1 and LPD1 and PDX1 and LAT1

4. Pyruvate kinase 1, EC 2.7.1.40
   ADP_C10H15N5O10P2 + phosphoenolpyruvate_C3H5O6P <-> ATP_C10H16N5O13P3 + pyruvate_C3H4O3  (cytoplasm)
   Genes: CDC19 or PYK2

5. Glucokinase GLK1, EC 2.7.1.2
   ATP_C10H16N5O13P3 + alpha-D-glucose_C6H12O6 -> ADP_C10H15N5O10P2 + alpha-D-glucose 6-phosphate_C6H13O9P  (cytoplasm)
   Genes: GLK1 or HXK1 or HXK2

6. Phosphoglycerate kinase, EC 2.7.2.3
   3-phospho-D-glyceroyl phosphate_C3H8O10P2 + ADP_C10H15N5O10P2 <-> 3-phospho-D-glycerate_C3H7O7P + ATP_C10H16N5O13P3  (cytoplasm)
   Genes: PGK1

7. Phosphoglycerate mutase 1, EC 5.4.2.1
   3-phospho-D-glycerate_C3H7O7P <-> 2-phospho-D-glycerate_C3H7O7P  (cytoplasm)
   Genes: GPM2 or GPM1 or GPM3

8. Enolase 1, EC 4.2.1.11
   2-phospho-D-glycerate_C3H7O7P <-> phosphoenolpyruvate_C3H5O6P  (cytoplasm)
   Genes: ENO1 or ENO2 or ERR1 or ERR2 or ERR3

9. Glucokinase GLK1, EC 2.7.1.2
   ATP_C10H16N5O13P3 + alpha-D-mannose_C6H12O6 -> ADP_C10H15N5O10P2 + D-mannose 6-phosphate_C6H13O9P  (cytoplasm)
   Genes: GLK1 or HXK1 or HXK2

10. Glucokinase GLK1, EC 2.7.1.2
   ATP_C10H16N5O13P3 + beta-D-glucose_C6H12O6 -> ADP_C10H15N5O10P2 + beta-D-glucose 6-phosphate_C6H13O9P  (cytoplasm)
   Genes: GLK1

11. Glucose-6-phosphate isomerase, EC 5.3.1.9
   alpha-D-glucose 6-phosphate_C6H13O9P <-> beta-D-glucose 6-phosphate_C6H13O9P  (cytoplasm)
   Genes: PGI1

12. Glucose-6-phosphate isomerase, EC 5.3.1.9
   beta-D-glucose 6-phosphate_C6H13O9P <-> beta-D-fructofuranose 6-phosphate_C6H13O9P  (cytoplasm)
   Genes: PGI1

13. Phosphofructokinase 1, EC 2.7.1.11
   ATP_C10H16N5O13P3 + beta-D-fructofuranose 6-phosphate_C6H13O9P -> ADP_C10H15N5O10P2 + beta-D-fructofuranose 1,6-bisphosphate_C6H14O12P2  (cytoplasm)
   Genes: PFK1 or PFK2

14. Fructose-bisphosphate aldolase, EC 4.1.2.13
   beta-D-fructofuranose 1,6-bisphosphate_C6H14O12P2 <-> D-glyceraldehyde 3-phosphate_C3H7O6P + glycerone phosphate_C3H7O6P  (cytoplasm)
   Genes: FBA1

15. Glyceraldehyde-3-phosphate dehydrogenase 1, EC 1.2.1.12
   D-glyceraldehyde 3-phosphate_C3H7O6P + NAD(+)_C21H27N7O14P2 + phosphate_H3O4P <-> 3-phospho-D-glyceroyl phosphate_C3H8O10P2 + NADH_C21H29N7O14P2  (cytoplasm)
   Genes: TDH3 or TDH1 or TDH2

16. Phosphoglycerate mutase 1, EC 5.4.2.1
   3-phospho-D-glyceroyl phosphate_C3H8O10P2 <-> 2,3-bisphospho-D-glycerate_C3H8O10P2  (cytoplasm)
   Genes: GPM1

17. Triosephosphate isomerase, EC 5.3.1.1
   glycerone phosphate_C3H7O6P <-> D-glyceraldehyde 3-phosphate_C3H7O6P  (cytoplasm)
   Genes: TPI1

18. Glucose-6-phosphate isomerase, EC 5.3.1.9
   alpha-D-glucose 6-phosphate_C6H13O9P <-> beta-D-fructofuranose 6-phosphate_C6H13O9P  (cytoplasm)
   Genes: PGI1

19. Hexokinase-1, EC 2.7.1.1
   ATP_C10H16N5O13P3 + beta-D-glucose_C6H12O6 -> ADP_C10H15N5O10P2 + alpha-D-glucose 6-phosphate_C6H13O9P  (cytoplasm)
   Genes: HXK1 or HXK2

20. Hexokinase-1, EC 2.7.1.1
   ATP_C10H16N5O13P3 + D-fructose_C6H12O6 -> ADP_C10H15N5O10P2 + beta-D-fructofuranose 6-phosphate_C6H13O9P  (cytoplasm)
   Genes: HXK1 or HXK2

21. Phosphofructokinase 1, EC 2.7.1.11
   ATP_C10H16N5O13P3 + D-tagatofuranose 6-phosphate_C6H13O9P -> ADP_C10H15N5O10P2 + D-tagatofuranose 1,6-bisphosphate_C6H14O12P2  (cytoplasm)
   Genes: PFK1

22. Phosphofructokinase 1, EC 2.7.1.11
   ATP_C10H16N5O13P3 + sedoheptulose 7-phosphate_C7H15O10P -> ADP_C10H15N5O10P2 + sedoheptulose 1,7-bisphosphate_C7H16O13P2  (cytoplasm)
   Genes: PFK1

Genes: CDC19, PYK2, ENO1, ENO2, ERR1, ERR2, ERR3, FBA1, GLK1, HXK1, HXK2, GPM1, GPM2, GPM3, LAT1, PDA1, PDB1, LPD1, PDX1, PFK1, PFK2, PGI1, PGK1, TDH3, TDH1, TDH2, TPI1

Subsystem: Glycolysis / Gluconeogenesis